# Ether lipid metabolism - Pseudomonas aeruginosa NCGM2.S1
KEGG pathway pnc00565
Organism: Pseudomonas aeruginosa NCGM2.S1 (Prokaryotes > Bacteria > other Gammaproteobacteria > Pseudomonas)
Projected from a reference pathway through KEGG orthologs, so not all of it need apply to this organism.
Class: Metabolism > Lipid metabolism

## Reactions
- O-1-Alk-1-enyl-2-acyl-sn-glycero-3-phosphoethanolamine => 1-Alkenyl-2-acylglycerol. O-1-Alk-1-enyl-2-acyl-sn-glycero-3-phosphoethanolamine + H2O <=> 1-Alkenyl-2-acylglycerol + Ethanolamine phosphate (R07381, EC 3.1.4.3). Catalysed by phospholipase C: plcH (NCGM2_1618), plcN (NCGM2_4449).
- Acylglycerone phosphate => O-Alkylglycerone phosphate. Acylglycerone phosphate + Long-chain alcohol <=> O-Alkylglycerone phosphate + Long-chain acid anion (R04311, EC 2.5.1.26). Catalysed by alkyldihydroxyacetonephosphate synthase: NCGM2_4143.
